One subsystem of Latilactobacillus_curvatus_ELA214062__testmultiplegenomes.RAST.fbamodel (TheMEMOLab/SalmonMicrobialGenomeAtlas_SMGA), a genome-scale metabolic model of Latilactobacillus curvatus: 9 reactions and 6 genes.
The model file names no subsystems; reactions are grouped by the subsystem or pathway that their identifiers have in BiGG, VMH, KEGG or MetaCyc, so a group may be only a fragment of its pathway.

1. 5,10-methylenetetrahydrofolate:NADP+ oxidoreductase, EC 1.5.1.5
   NADP + 5-10-Methylenetetrahydrofolate <-> NADPH + 5-10-Methenyltetrahydrofolate  (cytosol_0)
   Genes: Latilactobacillus_curvatus_ELA214062__testmultiplegenomes.RAST.CDS.408

2. 5,10-Methenyltetrahydrofolate 5-hydrolase(decyclizing), EC 3.5.4.9
   H2O + 5-10-Methenyltetrahydrofolate <-> H+ + 10-Formyltetrahydrofolate  (cytosol_0)
   Genes: Latilactobacillus_curvatus_ELA214062__testmultiplegenomes.RAST.CDS.408

3. rxn03005, EC 2.1.2.2
   2 H+ + Tetrahydrofolate + N-Formyl-GAR <-> H2O + 5-10-Methenyltetrahydrofolate + GAR  (cytosol_0)
   Genes: Latilactobacillus_curvatus_ELA214062__testmultiplegenomes.RAST.CDS.421

4. S Aminomethyldihydrolipoylprotein 6S tetrahydrofolate aminomethyltransferase ammonia forming, EC 2.1.2.10
   H2O + 5-10-Methenyltetrahydrofolate <-> H+ + 5-Formyltetrahydrofolate  (cytosol_0)
   Genes: Latilactobacillus_curvatus_ELA214062__testmultiplegenomes.RAST.CDS.994

5. 5-Formyltetrahydrofolate cyclo-ligase (ADP-forming), EC 6.3.3.2
   ATP + 5-Formyltetrahydrofolate -> ADP + Phosphate + 5-10-Methenyltetrahydrofolate  (cytosol_0)
   Genes: Latilactobacillus_curvatus_ELA214062__testmultiplegenomes.RAST.CDS.1231

6. Formate:tetrahydrofolate ligase (ADP-forming), EC 6.3.4.3
   ATP + Formate + Tetrahydrofolate -> ADP + Phosphate + 10-Formyltetrahydrofolate  (cytosol_0)
   Genes: Latilactobacillus_curvatus_ELA214062__testmultiplegenomes.RAST.CDS.499

7. 5,6,7,8-Tetrahydrofolate:NADP+ oxidoreductase, EC 1.5.1.3
   NADP + Tetrahydrofolate <-> NADPH + H+ + Dihydrofolate  (cytosol_0)
   Genes: Latilactobacillus_curvatus_ELA214062__testmultiplegenomes.RAST.CDS.553

8. Dihydrofolate:NADP+ oxidoreductase, EC 1.5.1.3
   NADP + Dihydrofolate <-> NADPH + H+ + Folate  (cytosol_0)
   Genes: Latilactobacillus_curvatus_ELA214062__testmultiplegenomes.RAST.CDS.553

9. 5-methyltetrahydrofolate:NADP+ oxidoreductase, EC 1.5.1.20
   5-10-Methylenetetrahydrofolate + NADPH + H+ -> NADP + 5-Methyltetrahydrofolate  (cytosol_0)
   Genes: unknown gene

Genes: Latilactobacillus_curvatus_ELA214062__testmultiplegenomes.RAST.CDS.408, Latilactobacillus_curvatus_ELA214062__testmultiplegenomes.RAST.CDS.1231, Latilactobacillus_curvatus_ELA214062__testmultiplegenomes.RAST.CDS.499, Latilactobacillus_curvatus_ELA214062__testmultiplegenomes.RAST.CDS.421, Latilactobacillus_curvatus_ELA214062__testmultiplegenomes.RAST.CDS.994, Latilactobacillus_curvatus_ELA214062__testmultiplegenomes.RAST.CDS.553

Subsystem: One carbon pool by folate